Cardiolipin Biosynthesis CL(8:0/16:0/22:0/i-22:0) (SMP0234487)

Organism: Homo sapiens
Category: Metabolite Pathway / Metabolic

Summary
Cardiolipin (CL) is an important component of the inner mitochondrial membrane where it constitutes about 20% of the total lipid composition. It is essential for the optimal function of numerous enzymes that are involved in mitochondrial energy metabolism (Wikipedia). Cardiolipin biosynthesis occurs mainly in the mitochondria, but there also exists an alternative synthesis route for CDP-diacylglycerol that takes place in the endoplasmic reticulum. This second route may supplement this pathway. All membrane-localized enzymes are coloured dark green in the image. First, dihydroxyacetone phosphate (or glycerone phosphate) from glycolysis is used by the cytosolic enzyme glycerol-3-phosphate dehydrogenase [NAD(+)] to synthesize sn-glycerol 3-phosphate. Second, the mitochondrial outer membrane enzyme glycerol-3-phosphate acyltransferase esterifies an acyl-group to the sn-1 position of sn-glycerol 3-phosphate to form 1-acyl-sn-glycerol 3-phosphate (lysophosphatidic acid or LPA). Third, the enzyme 1-acyl-sn-glycerol-3-phosphate acyltransferase converts LPA into phosphatidic acid (PA or 1,2-diacyl-sn-glycerol 3-phosphate) by esterifying an acyl-group to the sn-2 position of the glycerol backbone. PA is then transferred to the inner mitochondrial membrane to continue cardiolipin synthesis. Fourth, magnesium-dependent phosphatidate cytidylyltransferase catalyzes the conversion of PA into CDP-diacylglycerol. Fifth, CDP-diacylglycerol--glycerol-3-phosphate 3-phosphatidyltransferase synthesizes phosphatidylglycerophosphate (PGP). Sixth, phosphatidylglycerophosphatase and protein-tyrosine phosphatase dephosphorylates PGP to form phosphatidylglycerol (PG). Last, cardiolipin synthase catalyzes the synthesis of cardiolipin by transferring a phosphatidyl group from a second CDP-diacylglycerol to PG. It requires a divalent metal cation cofactor.

Reactions among these elements
1. Dihydroxyacetone phosphate + NADH => Glycerol 3-phosphate + NAD; enzyme: Glycerol-3-phosphate dehydrogenase [NAD(+)], cytoplasmic (GPD1)
2. Octanoyl-CoA + Glycerol 3-phosphate => Coenzyme A + LysoPA(8:0/0:0); enzyme: Glycerol-3-phosphate acyltransferase (GPAM)

Proteins
Glycerol-3-phosphate dehydrogenase [NAD(+)], cytoplasmic (GPD1, P21695); 1-Acyl-sn-glycerol-3-phosphate acyltransferase epsilon (AGPAT5, Q9NUQ2); Phosphatidate cytidylyltransferase 2 (CDS2, O95674); CDP-diacylglycerol--glycerol-3-phosphate 3-phosphatidyltransferase, mitochondrial (PGS1, Q32NB8); Phosphatidylglycerophosphatase and protein-tyrosine phosphatase 1 (PTPMT1, Q8WUK0); Cardiolipin synthase (CRLS1, Q9UJA2); Glycerol-3-phosphate acyltransferase

Genes in the diagram
GPAM

Metabolites
Coenzyme A; Cytidine monophosphate; Cytidine triphosphate; Dihydroxyacetone phosphate; Glycerol 3-phosphate; Hydrogen Ion; LysoPA(8:0/0:0); NAD; NADH; Octanoyl-CoA; PA(8:0/16:0); PG(16:0/16:0); Phosphate; Pyrophosphate; Water

References
PMID 16678169, PMID 21173190, PMID 22409430, PMID 18238778, PMID 16460752, PMID 24549054, PMID 7772607, PMID 14702039, PMID 17974005